291645.0 (lanl/friendlyNets): biotin biosynthesis I
Organism: Bacteroides nordii
8 reactions and 9 genes.
The model file names no subsystems; reactions are grouped by the subsystem or pathway that their identifiers have in BiGG, VMH, KEGG or MetaCyc, so a group may be only a fragment of its pathway.

1. rxn41452_c0, EC 2.1.1.197
   S-Adenosyl-L-methionine + Malonyl-acyl-carrierprotein- <-> S-Adenosyl-homocysteine + Malonyl-acp-methyl-ester  (cytosol)
   Genes: WP_195661196.1 or WP_007486665.1

2. 3-oxo-glutaryl-[acp] methyl ester synthase
   Malonyl-acp-methyl-ester + Malonyl-acyl-carrierprotein- <-> CO2 + ACP + 3-Ketoglutaryl-ACP-methyl-ester  (cytosol)
   Genes: fabF

3. 3-oxo-glutaryl-[acp] methyl ester reductase, EC 1.1.1.100
   3-Ketoglutaryl-ACP-methyl-ester + NADPH + H+ <-> 3-Hydroxyglutaryl-ACP-methyl-ester + NADP  (cytosol)
   Genes: fabG or WP_234130333.1 or WP_007485577.1

4. RXN-11477, EC 4.2.1.59
   3-Hydroxyglutaryl-ACP-methyl-ester -> H2O + Enoylglutaryl-ACP-methyl-esters  (cytosol)
   Genes: K8P02_RS01090

5. RXN-11478, EC 1.3.1.10
   Enoylglutaryl-ACP-methyl-esters + NADPH + H+ <-> Glutaryl-ACP-methyl-esters + NADP  (cytosol)
   Genes: K8P02_RS01000

6. 3-oxo-pimeloyl-[acp] methyl ester reductase, EC 1.1.1.100
   3-Ketopimeloyl-ACP-methyl-esters + NADPH + H+ <-> NADP + 3-hydroxypimeloyl-ACP-methyl-esters  (cytosol)
   Genes: kdsR or fabG or WP_234130333.1 or WP_007485577.1

7. RXN-11481, EC 4.2.1.59
   3-hydroxypimeloyl-ACP-methyl-esters -> H2O + Enoylpimeloyl-ACP-methyl-esters  (cytosol)
   Genes: K8P02_RS01090

8. RXN-11482, EC 1.3.1.10
   Enoylpimeloyl-ACP-methyl-esters + NADPH + H+ <-> NADP + O-[S-(6-methoxycarbonylhexanoyl)pantetheine-4'-phosphoryl]-L-serine(1-) residue  (cytosol)
   Genes: K8P02_RS01000